Organism: Mus musculus
Category: Metabolic

## Description
A triglyceride (TG, triacylglycerol, TAG, or triacylglyceride) is an ester derived from glycerol and three fatty acids. Triglycerides are the main constituents of body fat in humans and other animals, as well as vegetable fat. They are also present in the blood to enable the bidirectional transference of adipose fat and blood glucose from the liver, and are a major component of human skin oils (Wikipedia). De novo biosynthesis of triglycerides is also known as the phosphatidic acid pathway, and it is mainly associated with the liver and adipose tissue. All membrane-localized enzymes are coloured dark green in the image. First, dihydroxyacetone phosphate (or glycerone phosphate) from glycolysis is used by the cytosolic enzyme glycerol-3-phosphate dehydrogenase [NAD(+)] to synthesize sn-glycerol 3-phosphate. Second, the mitochondrial outer membrane enzyme glycerol-3-phosphate acyltransferase esterifies an acyl-group to the sn-1 position of sn-glycerol 3-phosphate to form 1-acyl-sn-glycerol 3-phosphate (lysophosphatidic acid or LPA). The next three steps are localized to the endoplasmic reticulum membrane. The enzyme 1-acyl-sn-glycerol-3-phosphate acyltransferase converts LPA into phosphatidic acid (1,2-diacyl-sn-glycerol 3-phosphate) by esterifying an acyl-group to the sn-2 position of the glycerol backbone. Next, magnesium-dependent phosphatidate phosphatase catalyzes the conversion of phosphatidic acid into diacylglycerol. Last, the enzyme diacylglycerol O-acyltransferase synthesizes triacylglycerol from diacylglycerol and a fatty acyl-CoA.

## Reactions
1. NADH + Dihydroxyacetone phosphate + Hydrogen Ion => NAD + Glycerol 3-phosphate; enzyme: Glycerol-3-phosphate dehydrogenase [NAD(+)], cytoplasmic (Gpd1)
2. Stearoyl-CoA + Glycerol 3-phosphate => Coenzyme A + LPA(18:0/0:0); enzyme: Glycerol-3-phosphate acyltransferase 1, mitochondrial (Gpam)
3. Transport: LPA(18:0/0:0) [Mitochondrial Outer Membrane] => LPA(18:0/0:0) [Endoplasmic Reticulum Membrane]
4. LPA(18:0/0:0) + Docosanoyl-CoA => Coenzyme A + PA(18:0/22:0); enzyme: 1-acyl-sn-glycerol-3-phosphate acyltransferase beta (Agpat2)
5. Water + PA(18:0/22:0) => DG(18:0/22:0/0:0) + Phosphate; enzyme: Phosphatidate phosphatase LPIN1 (Lpin1)
6. Nervonoyl-CoA + DG(18:0/22:0/0:0) => Coenzyme A + TG(18:0/22:0/24:1(15Z)); enzyme: Diacylglycerol O-acyltransferase 1 (Dgat1)

## Linked pathways
Glycolysis via Dihydroxyacetone phosphate

## Proteins
Diacylglycerol O-acyltransferase 1 (Dgat1, Q9Z2A7); Glycerol-3-phosphate acyltransferase 1, mitochondrial (Gpam, Q61586); Phosphatidate phosphatase LPIN1 (Lpin1, Q91ZP3); 1-acyl-sn-glycerol-3-phosphate acyltransferase beta (Agpat2, Q8K3K7); Glycerol-3-phosphate dehydrogenase [NAD(+)], cytoplasmic (Gpd1, P13707)

## Metabolites
Coenzyme A; DG(18:0/22:0/0:0); Dihydroxyacetone phosphate; Docosanoyl-CoA; Glycerol 3-phosphate; Hydrogen Ion; LPA(18:0/0:0); NAD; NADH; Nervonoyl-CoA; PA(18:0/22:0); Phosphate; Stearoyl-CoA; TG(18:0/22:0/24:1(15Z)); Water

Pathway: De Novo Triacylglycerol Biosynthesis TG(18:0/22:0/24:1(15Z)) (SMP0066060, PW067070)